Degradation of aromatic compounds - Tetrapisispora phaffii
KEGG pathway tpf01220
Organism: Tetrapisispora phaffii (Eukaryotes > Fungi > Ascomycetes > Saccharomycetes)
Genes are placed on KEGG's reference pathway by orthology. The organism may not use every step.
Class: Pathway map

Reactions:
* 6-Hydroxyhexanoic acid => Adipate semialdehyde. 6-Hydroxyhexanoic acid + NADP+ <=> Adipate semialdehyde + NADPH + H+ (R05231, EC 1.1.1.2). Catalysed by alcohol dehydrogenase (NADP+): TPHA0A00140 (TPHA_0A00140), TPHA0F02090 (TPHA_0F02090), TPHA0J00170 (TPHA_0J00170).
* 1-Hydroxymethylnaphthalene => 1-Naphthaldehyde. 1-Hydroxymethylnaphthalene + NAD+ <=> 1-Naphthaldehyde + NADH + H+ (R06917, EC 1.1.1.1). Catalysed by S-(hydroxymethyl)glutathione dehydrogenase / alcohol dehydrogenase: TPHA0F02970 (TPHA_0F02970); alcohol dehydrogenase, propanol-preferring: TPHA0G03210 (TPHA_0G03210), TPHA0M00730 (TPHA_0M00730).
* (2-Naphthyl)methanol => 2-Naphthaldehyde. (2-Naphthyl)methanol + NAD+ <=> 2-Naphthaldehyde + NADH + H+ (R06927, EC 1.1.1.1). Catalysed by S-(hydroxymethyl)glutathione dehydrogenase / alcohol dehydrogenase: TPHA0F02970; alcohol dehydrogenase, propanol-preferring: TPHA0G03210, TPHA0M00730.
